1505 (RamanLab/minRerouting), a genome-scale metabolic model of Escherichia coli str. K-12 substr. MG1655: subsystems with one or two reactions

tRNA Charging
- ATP + L-Glutamate + TRNA (Glu) → L-Glutamyl-tRNA(Glu) + Diphosphate + AMP in the cytosol. Glutamyl-tRNA synthetase (EC 6.1.1, 6.1.1.17, 6.1.1.24), encoded by gltX.